A KEGG organism pathway
Organism: Phaeobacter sp. LSS9 (Prokaryotes > Bacteria > Alphaproteobacteria > Phaeobacter)
Projected from a reference pathway through KEGG orthologs, so not all of it need apply to this organism.

Genes
secY (D1820_10180): preprotein translocase subunit SecY [K03076]
secE (D1820_10415): preprotein translocase subunit SecE [K03073]
secG (D1820_06840): preprotein translocase subunit SecG [K03075]
secD (D1820_05060): protein translocase subunit SecD [K03072]
secF (D1820_05055): protein translocase subunit SecF [K03074]
yajC (D1820_05065): preprotein translocase subunit YajC [K03210]
yidC (D1820_10065): membrane protein insertase YidC [K03217]
secA (D1820_12260): preprotein translocase subunit SecA [K03070; EC 7.4.2.8]
secB (D1820_12560): protein-export chaperone SecB [K03071]
D1820_10780: signal recognition particle protein [K03106; EC 3.6.5.4]
ffs (D1820_09805): signal recognition particle sRNA small type [K01983]
ftsY (D1820_06680): signal recognition particle-docking protein FtsY [K03110]
tatA (D1820_01105): twin-arginine translocase TatA/TatE family subunit [K03116]
tatB (D1820_01110): twin-arginine translocase subunit TatB [K03117]
D1820_01115: preprotein translocase subunit TatC [K03118]
lepB (D1820_10570): signal peptidase I [K03100; EC 3.4.21.89]
D1820_11215: signal peptidase II [K03101; EC 3.4.23.36]

This pathway is Protein export - Phaeobacter sp. LSS9.
KEGG pathway phq03060
Class: Genetic Information Processing > Folding, sorting and degradation

The protein export is the active transport of proteins from the cytoplasm to the exterior of the cell, or to the periplasmic compartment in Gram-negative bacteria. The sec dependent pathway is the general protein export system that transports newly synthesized proteins into or across the cell membrane. The translocation channel is formed from a conserved trimeric membrane protein complex, called the Sec61/SecY complex. The twin-arginine translocation (Tat) pathway is another protein transport system that transports folded proteins in bacteria, archaea, and chloroplasts. Many Tat systems comprise three functionally different membrane proteins, TatA, TatB, and TatC, but TatA and TatE seem to have overlapping functions, with TatA having by far the more important role.
